One subsystem of Path2Models BMID000000141530, a genome-scale metabolic model of Arthrobacter chlorophenolicus (strain A6 / ATCC 700700 / DSM 12829 / JCM 12360): 3 reactions and 8 genes.
The model assigns no subsystems; reactions are grouped by the KEGG pathway of their KEGG reaction, so a group may be only a fragment of its pathway. Arrows are two-way because the pipeline did not curate directions.

- 2-oxoglutarate + L-tyrosine zwitterion <-> 3-(4-hydroxyphenyl)pyruvate + L-glutamate in the intracellular. L-tyrosine:2-oxoglutarate aminotransferase (EC 2.6.1.1, 2.6.1.5, 2.6.1.57, 2.6.1.9), encoded by Achl_0460 or Achl_1431 or Achl_2832 or Achl_1077 or Achl_1472 or Achl_3819.
- H(+) + H2O + dioxygen + L-tyrosine zwitterion <-> H(+) + NH4(+) + 3-(4-hydroxyphenyl)pyruvate + hydrogen peroxide in the intracellular. L-Tyrosine:oxygen oxidoreductase (deaminating) (EC 1.4.3.2), encoded by Achl_0460 or Achl_1077 or Achl_1431 or Achl_1472 or Achl_2832 or Achl_3819.
- H2O + dopamine + dioxygen <-> 3,4-dihydroxyphenylacetaldehyde + NH4(+) + hydrogen peroxide in the intracellular. 4-(2-Aminoethyl)-1,2-benzenediol:oxygen oxidoreductase(deaminating)(flavin-containing) (EC 1.4.3.21, 1.4.3.4, 1.4.3.6, 1.4.9.2), encoded by Achl_3572 or MetaCyc_GH1A_3630_MONOMER.

Genes: Achl_0460, Achl_1431, Achl_2832, Achl_1077, Achl_1472, Achl_3819, Achl_3572, MetaCyc_GH1A_3630_MONOMER

Subsystem: Isoquinoline alkaloid biosynthesis